De Novo Triacylglycerol Biosynthesis TG(a-21:0/a-15:0/20:0) (SMP0038279, PW039183)

Organism: Homo sapiens
Category: Metabolite Pathway / Metabolic

Summary
A triglyceride (TG, triacylglycerol, TAG, or triacylglyceride) is an ester derived from glycerol and three fatty acids. Triglycerides are the main constituents of body fat in humans and other animals, as well as vegetable fat. They are also present in the blood to enable the bidirectional transference of adipose fat and blood glucose from the liver, and are a major component of human skin oils. (Wikipedia) De novo biosynthesis of triglycerides is also known as the phosphatidic acid pathway, and it is mainly associated with the liver and adipose tissue. All membrane-localized enzymes are coloured dark green in the image. First, dihydroxyacetone phosphate (or glycerone phosphate) from glycolysis is used by the cytosolic enzyme glycerol-3-phosphate dehydrogenase [NAD(+)] to synthesize sn-glycerol 3-phosphate. Second, the mitochondrial outer membrane enzyme glycerol-3-phosphate acyltransferase esterifies an acyl-group to the sn-1 position of sn-glycerol 3-phosphate to form 1-acyl-sn-glycerol 3-phosphate (lysophosphatidic acid or LPA). The next three steps are localized to the endoplasmic reticulum membrane. The enzyme 1-acyl-sn-glycerol-3-phosphate acyltransferase converts LPA into phosphatidic acid (1,2-diacyl-sn-glycerol 3-phosphate) by esterifying an acyl-group to the sn-2 position of the glycerol backbone. Next, magnesium-dependent phosphatidate phosphatase catalyzes the conversion of phosphatidic acid into diacylglycerol. Last, the enzyme diacylglycerol O-acyltransferase synthesizes triacylglycerol from diacylglycerol and a fatty acyl-CoA.

Reactions
1. NADH + Dihydroxyacetone phosphate + Hydrogen Ion => NAD + Glycerol 3-phosphate; enzyme: Glycerol-3-phosphate dehydrogenase [NAD(+)], cytoplasmic (GPD1)
2. Anteisoheneicosanoyl-CoA + Glycerol 3-phosphate => Coenzyme A + LPA(a-21:0/0:0); enzyme: Glycerol-3-phosphate acyltransferase 1, mitochondrial (GPAM)
3. Anteisopentadecanoyl-CoA + LPA(a-21:0/0:0) => Coenzyme A + PA(a-21:0/a-15:0); enzyme: 1-acyl-sn-glycerol-3-phosphate acyltransferase alpha (AGPAT1)
4. Water + PA(a-21:0/a-15:0) => DG(a-21:0/a-15:0/0:0) + Phosphate; enzyme: Phosphatidate phosphatase LPIN1 (LPIN1)
5. DG(a-21:0/a-15:0/0:0) + Eicosanoyl-CoA => Coenzyme A + TG(a-21:0/a-15:0/20:0); enzyme: Diacylglycerol O-acyltransferase 1 (DGAT1)

Linked pathways
Glycolysis via Dihydroxyacetone phosphate

Proteins
Glycerol-3-phosphate acyltransferase 1, mitochondrial (GPAM, Q9HCL2); Glycerol-3-phosphate dehydrogenase [NAD(+)], cytoplasmic (GPD1, P21695); 1-acyl-sn-glycerol-3-phosphate acyltransferase alpha (AGPAT1, Q99943); Diacylglycerol O-acyltransferase 1 (DGAT1, O75907); Phosphatidate phosphatase LPIN1 (LPIN1, Q14693)

Metabolites
Anteisoheneicosanoyl-CoA; Anteisopentadecanoyl-CoA; Coenzyme A; DG(a-21:0/a-15:0/0:0); Dihydroxyacetone phosphate; Eicosanoyl-CoA; Glycerol 3-phosphate; Hydrogen Ion; LPA(a-21:0/0:0); NAD; NADH; PA(a-21:0/a-15:0); Phosphate; TG(a-21:0/a-15:0/20:0); Water

References
PMID 18238778, PMID 21873652, PMID 16214399, PMID 8944226, PMID 24549054, PMID 7772607, PMID 14702039, PMID 17974005